Nostoc-punctiforme (paromita98/RECONSTRUCTION-OF-GENOME-SCALE-METABOLIC-MODEL): tetrapyrrole biosynthesis II (from glycine)
Organism: Nostoc punctiforme
3 reactions and 3 genes.

reaction | equation | compartment | EC | gene rule | PMID
5-aminolevulinate hydro-lyase (adding 5-aminolevulinate and cyclizing; porphobilinogen-forming) | 2 5-Aminolevulinate → 2 H2O + H+ + Porphobilinogen | cytosol | 4.2.1.24 | NC_010628_1_4860095_4861003 | -
porphobilinogen:(4-[2-carboxyethyl]-3-[carboxymethyl]pyrrol-2-yl)methyltransferase (hydrolysing) | H2O + 4 Porphobilinogen → 4 NH3 + Hydroxymethylbilane | cytosol | 2.5.1.61, 4.3.1.8 | NC_010628_1_4794123_4795037 | -
Hydroxymethylbilane hydro-lyase(cyclizing) | Hydroxymethylbilane ⇌ H2O + UroporphyrinogenIII | cytosol | 4.2.1.75 | NC_010628_1_2293470_2292691 | -